AGORA2 Streptococcus sanguinis SK340: Galactose metabolism
Organism: Streptococcus sanguinis SK340
13 reactions and 21 genes.

1. 6-phospho-beta-galactosidase, EC 3.2.1.85
   H2O + Lactose 6-phosphate <=> 6-Phospho-D-galactose + D-glucose  (cytosol)

2. 6-phospho-beta-galactosidase, EC 3.2.1.85
   H2O + Lactose 6-phosphate <=> 6-Phospho-D-galactose + beta D-glucose  (cytosol)
   Genes: WP_002923665.1 or HMPREF9387_RS08085
   MetaNetX MNXR59466

3. galactose-6-phosphate isomerase, EC 5.3.1.26
   6-Phospho-D-galactose <=> D-Tagatose 6-phosphate  (cytosol)
   Genes: HMPREF9387_RS08120 or HMPREF9387_RS08115
   MetaNetX MNXR55526

4. 3-Ketolactose galactohydrolase
   3-Ketolactose + H2O <=> 3-Keto-beta-D-galactose + beta D-glucose  (cytosol)
   Genes: HMPREF9387_RS10015 or WP_032908265.1 or WP_002926927.1 or HMPREF9387_RS00235

5. 2-dehydro-3-deoxy-6-phosphogalactonate aldolase, EC 4.1.2.21
   2-Dehydro-3-deoxy-D-galactonate 6-phosphate <=> Glyceraldehyde 3-phosphate + Pyruvate  (cytosol)
   Genes: HMPREF9387_RS10345
   MetaNetX MNXR55208

6. Tagatose-bisphosphate aldolase, EC 4.1.2.40
   D-Tagatose 1,6-biphosphate <=> Dihydroxyacetone phosphate + Glyceraldehyde 3-phosphate  (cytosol)
   Genes: HMPREF9387_RS00265 or HMPREF9387_RS08105
   MetaNetX MNXR51075

7. b-galactosidase, EC 3.2.1.23
   H2O + Lactose => D-Galactose + D-glucose  (cytosol)
   Genes: (HMPREF9387_RS10015 or WP_032908265.1 or WP_002926927.1 or HMPREF9387_RS00235) or (WP_002926927.1 or HMPREF9387_RS00235 or WP_032908265.1 or HMPREF9387_RS10015)
   MetaNetX MNXR93705

8. Galactokinase, EC 2.7.1.6
   ATP + D-Galactose => ADP + D-galactopyranose 1-phosphate + H+  (cytosol)
   Genes: WP_002924986.1 or HMPREF9387_RS04655
   MetaNetX MNXR32659

9. Galactose-1-Phosphate Uridylyltransferase, EC 2.7.7.10, 2.7.7.64
   D-galactopyranose 1-phosphate + H+ + UTP <=> Diphosphate + UDP-D-galactose(2-)  (cytosol)
   Genes: HMPREF9387_RS04660 or WP_002924985.1
   Rhea 14212; KEGG R00502; MetaNetX MNXR100014

10. UDPglucose 4-Epimerase, EC 5.1.3.2
   UDPglucose <=> UDP-D-galactose(2-)  (cytosol)
   Genes: WP_002926343.1 or HMPREF9387_RS04665 or HMPREF9387_RS00670
   KEGG R00291; MetaNetX MNXR105057

11. UDPglucose-Hexose-1-Phosphate Uridylyltransferase, EC 2.7.7.12
   D-galactopyranose 1-phosphate + UDPglucose <=> D-Glucose 1-phosphate + UDP-D-galactose(2-)  (cytosol)
   KEGG R00955; MetaNetX MNXR105090

12. UTP-Glucose-1-Phosphate Uridylyltransferase, EC 2.7.7.9
   D-Glucose 1-phosphate + H+ + UTP <=> Diphosphate + UDPglucose  (cytosol)
   Genes: WP_002911531.1 or HMPREF9387_RS00975
   MetaNetX MNXR69105

13. 1,4-Lactone hydroxyacylhydrolase
   1,4-Lactone + H2O <=> 4-Hydroxyacid + H+  (cytosol)
   Genes: WP_002927426.1